superpathway of 5-aminoimidazole ribonucleotide biosynthesis in Brevibacterium linens
Subsystem of Brevibacterium_linens_Metacyc (JunGeng/Microbiota-D3), a genome-scale metabolic model of Brevibacterium linens. It holds 3 reactions and 4 genes.

1. phosphoribosylaminemdashglycine ligase;phosphoribosylglycinamidine synthetase;phosphoribosylglycinamide ligase (GLYRIBONUCSYN-RXN), EC 6.3.4.13
   5-phospho-beta-D-ribosylamine + ATP + glycine → N1-(5-phospho-beta-D-ribosyl)glycinamide + ADP + H+ + phosphate  (system)
   Genes: WP_062860926.1 or WP_062861326.1

2. phosphoribosylformylglycinamidine cyclo-ligase;phosphoribosylformylglycinamide cyclo-ligase;phosphoribosylaminoimidazole synthetase (AIRS-RXN), EC 6.3.3.1
   2-(formamido)-N1-(5-phospho-beta-D-ribosyl)acetamidine + ATP → 5-amino-1-(5-phospho-beta-D-ribosyl)imidazole + ADP + H+ + phosphate  (system)
   Genes: WP_062860938.1 or WP_062861326.1

3. amidophosphoribosyltransferase;phosphoribosylpyrophosphate amidotransferase (PRPPAMIDOTRANS-RXN), EC 2.4.2.14
   5-phospho-beta-D-ribosylamine + L-glutamate + diphosphate ⇌ L-glutamine + 5-phospho-alpha-D-ribose 1-diphosphate + H2O  (system)
   Genes: WP_062860937.1

Genes: WP_062860926.1, WP_062861326.1, WP_062860938.1, WP_062860937.1